One subsystem of GCA_051201525.1 (dienerlab/2026_strain_course), a genome-scale metabolic model of an organism or community that the file does not name: 20 reactions and 14 genes.

reaction | equation | compartment | EC | gene rule | PMID
oxaloacetate carboxy-lyase (pyruvate-forming) | H+ + Oxaloacetate → CO2 + Pyruvate | cytosol | 4.1.1.112 | CP170812_1_1843 or CP170812_1_1914 or CP170812_1_1967 | -
ATP:pyruvate,water phosphotransferase | H2O + Pyruvate + ATP → Phosphate + 3 H+ + AMP + Phosphoenolpyruvate | cytosol | 2.7.9.2 | - | -
ATP:oxaloacetate carboxy-lyase (transphosphorylating;phosphoenolpyruvate-forming) | ATP + Oxaloacetate ⇌ CO2 + ADP + Phosphoenolpyruvate | cytosol | 4.1.1.49 | CP170812_1_383 | -
2-phospho-D-glycerate hydro-lyase (phosphoenolpyruvate-forming) | 2-Phospho-D-glycerate ⇌ H2O + Phosphoenolpyruvate | cytosol | 4.2.1.11 | CP170812_1_2718 | -
D-Fructose-1,6-bisphosphate 1-phosphohydrolase | H2O + D-fructose-1,6-bisphosphate → Phosphate + D-fructose-6-phosphate | cytosol | 3.1.3.11 | CP170812_1_1428 | -
D-glucose-6-phosphate aldose-ketose-isomerase | D-glucose-6-phosphate ⇌ D-fructose-6-phosphate | cytosol | 5.3.1.9 | CP170812_1_2086 or CP170812_1_2906 | -
beta-D-Glucose 6-phosphate ketol-isomerase | beta-D-Glucose 6-phosphate ⇌ D-fructose-6-phosphate | cytosol | 5.3.1.9 | CP170812_1_2086 or CP170812_1_2906 | -
D-fructose-1,6-bisphosphate D-glyceraldehyde-3-phosphate-lyase (glycerone-phosphate-forming) | D-fructose-1,6-bisphosphate ⇌ Glycerone-phosphate + Glyceraldehyde3-phosphate | cytosol | 4.1.2.13 | CP170812_1_2464 or CP170812_1_726 | -
D-glyceraldehyde-3-phosphate aldose-ketose-isomerase | Glyceraldehyde3-phosphate ⇌ Glycerone-phosphate | cytosol | 5.3.1.1 | CP170812_1_2092 | -
Sedoheptulose 1,7-bisphosphate D-glyceraldehyde-3-phosphate-lyase | Sedoheptulose 1,7-bisphosphate ⇌ Glycerone-phosphate + D-Erythrose4-phosphate | cytosol | 4.1.2.13 | CP170812_1_2464 or CP170812_1_726 | -
D-Fructose 1-phosphate D-glyceraldehyde-3-phosphate-lyase | D-fructose-1-phosphate ⇌ Glycerone-phosphate + D-Glyceraldehyde | cytosol | 4.1.2.13 | CP170812_1_2464 or CP170812_1_726 | -
beta-D-fructose-1,6-bisphosphate D-glyceraldehyde-3-phosphate-lyase (glycerone-phosphate-forming) | 1,6-di-O-phosphonato-beta-D-fructofuranose ⇌ Glycerone-phosphate + Glyceraldehyde3-phosphate | cytosol | 4.1.2.13 | CP170812_1_2464 or CP170812_1_726 | -
D-Glyceraldehyde-3-phosphate:NAD+ oxidoreductase(phosphorylating) | Phosphate + NAD + Glyceraldehyde3-phosphate ⇌ H+ + NADH + 1,3-Bisphospho-D-glycerate | cytosol | 1.2.1.12 | CP170812_1_2095 | -
ATP:3-phospho-D-glycerate 1-phosphotransferase | ATP + 3-Phosphoglycerate ⇌ ADP + 1,3-Bisphospho-D-glycerate | cytosol | 2.7.2.3 | CP170812_1_2093 | -
2-Phospho-D-glycerate 2,3-phosphomutase | 2-Phospho-D-glycerate ⇌ 3-Phosphoglycerate | cytosol | 5.4.2.12 | CP170812_1_2091 | -
alpha-D-Glucose 6-phosphate ketol-isomerase | D-glucose-6-phosphate ⇌ beta-D-Glucose 6-phosphate | cytosol | 5.3.1.9 | CP170812_1_2086 or CP170812_1_2906 | -
3-Phospho-D-erythronate hydro-lyase | 3-Phospho-D-erythronate ⇌ H2O + Phosphoenol-4-deoxy-3-tetrulosonate | cytosol | 4.2.1.11 | CP170812_1_2718 | -
alpha-D-Glucose 6-phosphate ketol-isomerase | 6-O-phosphonato-alpha-D-glucopyranose ⇌ 6-O-phosphonato-beta-D-fructofuranose | cytosol | 5.3.1.9 | CP170812_1_2086 or CP170812_1_2906 | -
beta-D-Fructose 1,6-bisphosphate 1-phosphohydrolase | H2O + 1,6-di-O-phosphonato-beta-D-fructofuranose → Phosphate + 6-O-phosphonato-beta-D-fructofuranose | cytosol | 3.1.3.11 | CP170812_1_1428 | -
Fructose-bisphosphatase | H2O + 1,6-di-O-phosphonato-beta-D-fructofuranose → Phosphate + D-fructose-6-phosphate | cytosol | 3.1.3.11 | CP170812_1_1428 | -

Genes: CP170812_1_1843, CP170812_1_1914, CP170812_1_1967, CP170812_1_383, CP170812_1_2718, CP170812_1_1428, CP170812_1_2086, CP170812_1_2906, CP170812_1_2092, CP170812_1_2095, CP170812_1_2464, CP170812_1_726, CP170812_1_2093, CP170812_1_2091

Subsystem: gluconeogenesis I